One subsystem of Path2Models BMID000000140787, a genome-scale metabolic model of Dyadobacter fermentans (strain ATCC 700827 / DSM 18053 / NS114): 2 reactions and 2 genes.
The model assigns no subsystems; reactions are grouped by the KEGG pathway of their KEGG reaction, so a group may be only a fragment of its pathway. Arrows are two-way because the pipeline did not curate directions.

reaction | equation | compartment | EC | gene rule | PMID
Acetyl-CoA:acetyl-CoA C-acetyltransferase | CoA + acetoacetyl-CoA(4-) ⇌ 2 acetyl-CoA(4-) | intracellular | 2.3.1.16, 2.3.1.9 | Dfer_2430 | -
(S)-3-hydroxy-3-methylglutaryl-CoA acetoacetate-lyase (acetyl-CoA-forming) | acetoacetate + acetyl-CoA(4-) ⇌ (3S)-3-hydroxy-3-methylglutaryl-CoA(5-) | intracellular | 4.1.3.4 | Dfer_4398 | -

Genes: Dfer_2430, Dfer_4398

Subsystem: Synthesis and degradation of ketone bodies